161879.0 (lanl/friendlyNets): Phenylalanine metabolism
Organism: Corynebacterium kroppenstedtii
4 reactions and 8 genes.
The model file names no subsystems; reactions are grouped by the subsystem or pathway that their identifiers have in BiGG, VMH, KEGG or MetaCyc, so a group may be only a fragment of its pathway.

1. 2-phenylacetamide amidohydrolase (rxn01843_c0), EC 3.5.1.4
   2-Phenylacetamide + H2O + H+ <-> NH3 + PACT  (cytosol)
   Genes: QRQ65290.1

2. (S)-3-hydroxyacyl-CoA:NAD+ oxidoreductase (rxn04750_c0), EC 1.1.1.157, 1.1.1.35
   (3S)-3-Hydroxyadipyl-CoA + NAD + 4 H+ <-> 3-Oxoadipyl-CoA + NADH  (cytosol)
   Genes: QRQ65313.1 and (QRQ65313.1 or QRQ64346.1)

3. L-Phenylalanine:2-oxoglutarate aminotransferase (rxn00493_c0), EC 2.6.1.1, 2.6.1.5, 2.6.1.57
   2-Oxoglutarate + L-Phenylalanine <-> L-Glutamate + Phenylpyruvate  (cytosol)
   Genes: QRQ65876.1 or QRQ65817.1 or (QRQ65362.1 and QRQ64788.1)

4. Phenylpyruvate:oxygen oxidoreductase (hydroxylating,decarboxylating) (rxn00999_c0), EC 1.13.11.27
   Phenylpyruvate + O2 -> 2-Hydroxyphenylacetate + CO2  (cytosol)
   Genes: QRQ65755.1

Genes: QRQ65290.1, QRQ65755.1, QRQ65313.1, QRQ64346.1, QRQ65876.1, QRQ65817.1, QRQ65362.1, QRQ64788.1